Alanine and Aspartate Metabolism in Salmonella enterica subsp. enterica serovar Typhimurium str. LT2
Subsystem of Published model STM_v1_0, a genome-scale metabolic model of Salmonella enterica subsp. enterica serovar Typhimurium str. LT2. It holds 9 reactions and 11 genes.
The model file names no subsystems; reactions are grouped by the subsystem or pathway that their identifiers have in BiGG, VMH, KEGG or MetaCyc, so a group may be only a fragment of its pathway.

reaction | equation | compartment | EC | gene rule | PMID
alanine racemase | L-Alanine <-> D-Alanine | cytosol | 5.1.1.1 | alr or dadX | -
D Amino acid dehydrogenase | D-Alanine + Flavin-adenine-dinucleotide-oxidized + H2O -> Flavin-adenine-dinucleotide-reduced + Ammonium + Pyruvate | cytosol | 1.4.99.1 | dadA | -
L alanine transaminase | 2-Oxoglutarate + L-Alanine <-> L-Glutamate + Pyruvate | cytosol | 2.6.1.2 | - | -
aspartate transaminase | 2-Oxoglutarate + L-Aspartate <-> L-Glutamate + Oxaloacetate | cytosol | 2.6.1.1 | aspC | -
L asparaginase | L-Asparagine + H2O -> L-Aspartate + Ammonium | periplasm | 3.5.1.1, 3.5.1.38, 3.5.5.4 | ansB | -
L asparaginase | L-Asparagine + H2O -> L-Aspartate + Ammonium | cytosol | 3.5.1.1, 3.5.1.38, 3.5.5.4 | ansA or ybiK or STM3598 | -
asparagine synthase glutamine hydrolysing | L-Aspartate + ATP + L-Glutamine + H2O -> AMP + L-Asparagine + L-Glutamate + H + Diphosphate | cytosol | 6.3.5.4 | asnB | -
asparagine synthetase | L-Aspartate + ATP + Ammonium -> AMP + L-Asparagine + H + Diphosphate | cytosol | 6.3.1.1, 6.3.5.4 | asnA | -
L aspartase | L-Aspartate -> Fumarate + Ammonium | cytosol | 4.3.1.1 | aspA | -

Genes: alr, dadX, ansA, ybiK, STM3598, ansB, asnB, asnA, aspA, aspC, dadA